Arginine and proline metabolism - Gardnerella vaginalis 409-05
KEGG pathway gva00330
Organism: Gardnerella vaginalis 409-05 (Prokaryotes > Bacteria > Actinomycetota > Gardnerella)
Projected from a reference pathway through KEGG orthologs, so not all of it need apply to this organism.
Only part of this genome's gene assignments is listed here.
Class: Metabolism > Amino acid metabolism

[Proline biosynthesis, glutamate => proline (module M00015, complete in this genome)]
(1) L-Glutamate => L-Glutamyl 5-phosphate. ATP + L-Glutamate <=> ADP + L-Glutamyl 5-phosphate (R00239, EC 2.7.2.11). Catalysed by glutamate 5-kinase: proB (HMPREF0424_1221).
(2) L-Glutamyl 5-phosphate => L-Glutamate 5-semialdehyde. L-Glutamate 5-semialdehyde + Orthophosphate + NADP+ <=> L-Glutamyl 5-phosphate + NADPH + H+ (R03313, EC 1.2.1.41). Catalysed by glutamate-5-semialdehyde dehydrogenase: proA (HMPREF0424_1018).
(3) L-Glutamate 5-semialdehyde <=> (S)-1-Pyrroline-5-carboxylate. L-Glutamate 5-semialdehyde <=> (S)-1-Pyrroline-5-carboxylate + H2O (R03314). Non-enzymatic.
(4) (S)-1-Pyrroline-5-carboxylate <=> L-Proline. L-Proline + NADP+ <=> (S)-1-Pyrroline-5-carboxylate + NADPH + H+ (R01251, EC 1.5.1.2). Catalysed by pyrroline-5-carboxylate reductase: proC (HMPREF0424_0647).

[Further reactions]
- (S)-1-Pyrroline-5-carboxylate <=> L-Proline. L-Proline + NAD+ <=> (S)-1-Pyrroline-5-carboxylate + NADH + H+ (R01248, EC 1.5.1.2). Catalysed by pyrroline-5-carboxylate reductase: proC.
- L-1-Pyrroline-3-hydroxy-5-carboxylate => Hydroxyproline. Hydroxyproline + NAD+ <=> L-1-Pyrroline-3-hydroxy-5-carboxylate + NADH + H+ (R03291, EC 1.5.1.2). Catalysed by pyrroline-5-carboxylate reductase: proC.
- L-1-Pyrroline-3-hydroxy-5-carboxylate => Hydroxyproline. Hydroxyproline + NADP+ <=> L-1-Pyrroline-3-hydroxy-5-carboxylate + NADPH + H+ (R03293, EC 1.5.1.2). Catalysed by pyrroline-5-carboxylate reductase: proC.
- L-erythro-4-Hydroxyglutamate => (4R)-4-Hydroxy-2-oxoglutarate. L-erythro-4-Hydroxyglutamate + 2-Oxoglutarate <=> (4R)-4-Hydroxy-2-oxoglutarate + L-Glutamate (R05052, EC 2.6.1.1). Catalysed by aspartate aminotransferase: HMPREF0424_1220.

[Modules complete in this genome]
- Proline biosynthesis, glutamate => proline (M00015)
